Glycolysis/gluconeogenesis in Streptococcus mutans M230
Subsystem of AGORA2 Streptococcus mutans M230, a genome-scale metabolic model of Streptococcus mutans M230, version 2.01. It holds 30 reactions and 41 genes.

reaction | equation | compartment | EC | gene rule | PMID
6-phospho-beta-glucosidase | H2O + Salicin 6-phosphate => 2-(Hydroxymethyl)phenol + D-Glucose 6-phosphate | cytosol | 3.2.1.86 | WP_002268756.1 or SMU108_RS08180 | -
alpha-D-Glucose 6-phosphate ketol-isomerase | D-Glucose 6-phosphate <=> beta-D-glucose 6-phosphate | cytosol | 5.3.1.9 | SMU108_RS00545 or WP_002269836.1 | -
beta-D-Glucose 6-phosphate ketol-isomerase | beta-D-glucose 6-phosphate <=> D-Fructose 6-phosphate | cytosol | 5.3.1.9 | WP_002269836.1 or SMU108_RS00545 | -
Phosphofructokinase | ATP + D-Fructose 6-phosphate => ADP + D-Fructose 1,6-bisphosphate + H+ | cytosol | 2.7.1.11 | 857100.3.284_22.peg | -
Fructose-Bisphosphate Aldolase | D-Fructose 1,6-bisphosphate <=> Dihydroxyacetone phosphate + Glyceraldehyde 3-phosphate | cytosol | 4.1.2.13 | 857100.3.1381_5.peg | -
Triose-Phosphate Isomerase | Dihydroxyacetone phosphate <=> Glyceraldehyde 3-phosphate | cytosol | 5.3.1.1 | 857100.3.103_45.peg | -
glyceraldehyde-3-phosphate dehydrogenase (NADP+) irreversible | Glyceraldehyde 3-phosphate + H2O + NADP+ => 3-Phospho-D-glycerate + 2 H+ + NADPH | cytosol | - | SMU108_RS04390 | -
Phosphoglycerate Kinase | 3-Phospho-D-glycerate + ATP <=> 3-Phospho-D-glyceroyl phosphate + ADP | cytosol | 2.7.2.3 | 857100.3.820_30.peg | -
Glyceraldehyde-3-Phosphate Dehydrogenase | Glyceraldehyde 3-phosphate + NAD+ + phosphate <=> 3-Phospho-D-glyceroyl phosphate + H+ + NADH | cytosol | 1.2.1.12, 1.2.1.59 | - | -
D-Glyceraldehyde-3-phosphate:NADP+ oxidoreductase(phosphorylating) | Glyceraldehyde 3-phosphate + NADP+ + phosphate <=> 3-Phospho-D-glyceroyl phosphate + H+ + NADPH | cytosol | 1.2.1.13, 1.2.1.59 | 857100.3.985_12.peg | -
Phosphoglycerate Mutase | D-Glycerate 2-phosphate <=> 3-Phospho-D-glycerate | cytosol | 5.4.2.1, 5.4.2.11, 5.4.2.12 | 857100.3.1640_33.peg | -
Glucose-6-Phosphate Isomerase | D-Glucose 6-phosphate <=> D-Fructose 6-phosphate | cytosol | 5.3.1.9 | 857100.3.1768_27.peg | -
Phosphoglucomutase | D-Glucose 1-phosphate <=> D-Glucose 6-phosphate | cytosol | 5.4.2.2, 5.4.2.5, 5.4.2.8 | I6L88_RS04035 [WP_002264266.1] or SMU108_RS08295 | -
Salicin 6 phosphate glucohydrolase | H2O + Salicin 6-phosphate => 2-(Hydroxymethyl)phenol + beta-D-glucose 6-phosphate | cytosol | 3.2.1.86 | (SMU108_RS08180 or WP_002268756.1) or (WP_002268756.1 or SMU108_RS08180) | -
Arbutin 6-phosphate glucohydrolase | Arbutin 6-phosphate + H2O => D-Glucose 6-phosphate + Hydroquinone | cytosol | 3.2.1.86 | WP_002268756.1 or SMU108_RS08180 | -
Arbutin 6-phosphate glucohydrolase | Arbutin 6-phosphate + H2O => beta-D-glucose 6-phosphate + Hydroquinone | cytosol | 3.2.1.86 | (SMU108_RS08180 or WP_002268756.1) or (WP_002268756.1 or SMU108_RS08180) | -
Acetyl Coenzyme A Synthetase | Acetate + ATP + CoA => Acetyl-CoA + AMP + Diphosphate | cytosol | 6.2.1.1 | - | -
pyruvate dehydrogenase (dihydrolipoamide) reversible | S-Acetyldihydrolipoamide + CoA <=> Acetyl-CoA + dihydrolipoamide | cytosol | 2.3.1.12 | SMU108_RS06040 or SMU108_RS00480 | -
pyruvate dehydrogenase (dihydrolipoamide dehydrogenase) | dihydrolipoamide + NAD+ => H+ + lipoamide + NADH | cytosol | 1.8.1.4 | WP_002269299.1 or SMU108_RS06055 or SMU108_RS07745 | -
alcohol dehydrogenase (ethanol) | Ethanol + NAD+ <=> Acetaldehyde + H+ + NADH | cytosol | 1.1.1.1, 1.1.1.71 | (SMU108_RS07675 or SMU108_RS05310) or (SMU108_RS05310 or SMU108_RS07675) | -
6-phospho-beta-glucosidase | 6-Phospho-beta-D-glucosyl-(1,4)-D-glucose + H2O => D-Glucose 6-phosphate + D-glucose | cytosol | 3.2.1.86 | (WP_002268756.1 or SMU108_RS08180) or (WP_002268756.1 or SMU108_RS08180) | -
aldose 1-epimerase (glucose), reversible | beta D-glucose <=> D-glucose | cytosol | 5.1.3.3 | SMU108_RS08775 or I6L88_RS00900 [WP_002263678.1] | -
Hexokinase (D-Glucose:ATP) | ATP + D-glucose => ADP + D-Glucose 6-phosphate + H+ | cytosol | 2.7.1.1, 2.7.1.2 | I6L88_RS06355 [WP_002268147.1] or SMU108_RS03175 | -
Enolase | D-Glycerate 2-phosphate <=> H2O + Phosphoenolpyruvate | cytosol | 4.2.1.11 | 857100.3.486_3.peg | -
Pyruvate Kinase | ADP + H+ + Phosphoenolpyruvate => ATP + Pyruvate | cytosol | 2.7.1.40 | 857100.3.283_36.peg | -
L-Lactate Dehydrogenase | L-lactate + NAD+ <=> H+ + NADH + Pyruvate | cytosol | 1.1.1.27 | (SMU108_RS08125 or I6L88_RS03870 [WP_002262228.1]) or (SMU108_RS08125 or I6L88_RS03870 [WP_002262228.1]) | -
fructose-1-phosphate kinase | ATP + D-Fructose 1-phosphate => ADP + D-Fructose 1,6-bisphosphate + H+ | cytosol | 2.7.1.56 | ((SMU108_RS00265 or SMU108_RS00765 or WP_002269815.1) and (pfkB [WP_002262019.1] or SMU108_RS07650 or SMU108_RS00265 or pfkB [WP_002263695.1])) or (SMU108_RS06485 or WP_002269395.1) | -
glucose-1-phosphate adenylyltransferase | ATP + D-Glucose 1-phosphate + H+ => ADP alpha-D-glucoside(2-) + Diphosphate | cytosol | 2.7.7.27 | (I6L88_RS02030 [WP_002262950.1] or SMU108_RS07220) and SMU108_RS07215 | -
ATPD-glucose 6-phosphotransferase | ATP + beta D-glucose => ADP + beta-D-glucose 6-phosphate + H+ | cytosol | 2.7.1.1 | SMU108_RS03175 or I6L88_RS06355 [WP_002268147.1] | -
Phosphofructokinase | ATP + D-Tagatose 6-phosphate => ADP + H+ + D-Tagatose 1,6-biphosphate | cytosol | 2.7.1.11 | ((SMU108_RS00265 or SMU108_RS00765 or WP_002269815.1) and (pfkB [WP_002262019.1] or pfkB [WP_002263695.1] or SMU108_RS00265 or SMU108_RS07650)) or SMU108_RS07790 or WP_002269844.1 or (WP_002269395.1 or SMU108_RS06485) | -